KBase model GCF_000355675.1: Riboflavin metabolism
Organism: Thalassolituus oleivorans MIL-1
9 reactions and 8 genes.
The model file names no subsystems; reactions are grouped by the subsystem or pathway that their identifiers have in BiGG, VMH, KEGG or MetaCyc, so a group may be only a fragment of its pathway.

1. D-ribulose 5-phosphate formate-lyase (L-3,4-dihydroxybutan-2-one 4-phosphate-forming) (rxn05040_c0), EC 4.1.99.12
   D-Ribulose5-phosphate → Formate + H+ + 3-4-dihydroxy-2-butanone4-phosphate  (cytosol)
   Genes: ribA [TOL_RS15500] and ribBA [TOL_RS15170]

2. 5-amino-6-(D-ribitylamino)uracil butanedionetransferase (rxn03080_c0), EC 2.5.1.78
   4--1-D-Ribitylamino-5-aminouracil + 3-4-dihydroxy-2-butanone4-phosphate ⇌ 2 H2O + Phosphate + H+ + 6-7-Dimethyl-8--1-D-ribityllumazine  (cytosol)
   Genes: TOL_RS03595 and ribH [TOL_RS15175]

3. 6,7-Dimethyl-8-(1-D-ribityl)lumazine:6,7-dimethyl-8-(1-D-ribityl)lumazine 2,3-butanediyltransferase (rxn00048_c0), EC 2.5.1.9
   H+ + 2 6-7-Dimethyl-8--1-D-ribityllumazine → Riboflavin + 4--1-D-Ribitylamino-5-aminouracil  (cytosol)
   Genes: TOL_RS15165 and TOL_RS05855

4. ATP:riboflavin 5'-phosphotransferase (rxn00392_c0), EC 2.7.1.26
   ATP + Riboflavin ⇌ ADP + FMN + H+  (cytosol)
   Genes: ribF [TOL_RS13885]

5. ATP:FMN adenylyltransferase (rxn00122_c0), EC 2.7.7.2
   ATP + FMN → PPi + FAD  (cytosol)
   Genes: ribF [TOL_RS13885]

6. GTP 7,8-8,9-dihydrolase (diphosphate-forming) (rxn00300_c0), EC 3.5.4.25
   3 H2O + GTP → PPi + Formate + 3 H+ + 2,5-Diamino-6-(5'-phosphoribosylamino)-4-pyrimidineone  (cytosol)
   Genes: ribA [TOL_RS15500] and ribBA [TOL_RS15170]

7. 2,5-Diamino-6-hydroxy-4-(5-phosphoribosylamino)-pyrimidine 2-aminohydrolase (rxn02475_c0), EC 3.5.4.26
   H2O + H+ + 2,5-Diamino-6-(5'-phosphoribosylamino)-4-pyrimidineone → NH3 + 5-Amino-6--5-phosphoribosylaminouracil  (cytosol)
   Genes: ribD [TOL_RS15160]

8. 5-amino-6-(5-phosphoribitylamino)uracil:NADP+ 1'-oxidoreductase (rxn02474_c0), EC 1.1.1.193
   NADP + 5-Amino-6--5-phosphoribitylaminouracil ⇌ NADPH + H+ + 5-Amino-6--5-phosphoribosylaminouracil  (cytosol)
   Genes: ribD [TOL_RS15160]

9. pyrimidine phosphatase (rxn05039_c0), EC 3.1.3.-, 3.1.3.104
   H2O + 5-Amino-6--5-phosphoribitylaminouracil → Phosphate + 4--1-D-Ribitylamino-5-aminouracil  (cytosol)